Path2Models BMID000000141448: Carbon fixation in photosynthetic organisms
Organism: Staphylococcus aureus subsp. aureus MSHR1132
15 reactions and 15 genes.
The model assigns no subsystems; reactions are grouped by the KEGG pathway of their KEGG reaction, so a group may be only a fragment of its pathway. Arrows are two-way because the pipeline did not curate directions.

- D-fructofuranose 1,6-bisphosphate(4-) <=> D-glyceraldehyde 3-phosphate + glycerone phosphate in the intracellular. D-fructose-1,6-bisphosphate D-glyceraldehyde-3-phosphate-lyase (glycerone-phosphate-forming) (EC 4.1.2.13), encoded by fdaB [SAMSHR1132_19480] or SAMSHR1132_RS12835 [SAMSHR1132_24210].
- H(+) + NADH(2-) + 3-phosphonato-D-glyceroyl phosphate(4-) <=> D-glyceraldehyde 3-phosphate + NAD(+) + phosphate in the intracellular. D-glyceraldehyde-3-phosphate:NAD+ oxidoreductase (phosphorylating) (EC 1.2.1.12, 1.2.1.13, 1.2.1.59), encoded by gap [SAMSHR1132_07180] or gap [SAMSHR1132_15140].
- glycerone phosphate <=> D-glyceraldehyde 3-phosphate in the intracellular. D-glyceraldehyde-3-phosphate aldose-ketose-isomerase (EC 5.3.1.1), encoded by tpiA [SAMSHR1132_07200].
- sedoheptulose 7-phosphate(2-) + D-glyceraldehyde 3-phosphate <=> D-xylulose 5-phosphate(2-) + D-ribose 5-phosphate in the intracellular. Sedoheptulose-7-phosphate:D-glyceraldehyde-3-phosphate glycolaldehyde transferase (EC 2.2.1.1), encoded by tkt [SAMSHR1132_11870].
- D-ribulose 5-phosphate(2-) <=> D-ribose 5-phosphate in the intracellular. D-ribose-5-phosphate aldose-ketose-isomerase (EC 5.3.1.20, 5.3.1.6), encoded by SAMSHR1132_RS11490 [SAMSHR1132_21610].
- D-xylulose 5-phosphate(2-) <=> D-ribulose 5-phosphate(2-) in the intracellular. D-Ribulose-5-phosphate 3-epimerase (EC 5.1.3.1), encoded by rpe [SAMSHR1132_10630].
- D-xylulose 5-phosphate(2-) + D-erythrose 4-phosphate(2-) <=> D-glyceraldehyde 3-phosphate + beta-D-fructofuranose 6-phosphate(2-) in the intracellular. D-Fructose 6-phosphate:D-glyceraldehyde-3-phosphate glycolaldehyde transferase (EC 2.2.1.1), encoded by tkt [SAMSHR1132_11870].
- H(+) + 3-phosphonato-D-glyceroyl phosphate(4-) + NADPH <=> NADP(+) + D-glyceraldehyde 3-phosphate + phosphate in the intracellular. D-glyceraldehyde-3-phosphate:NADP+ oxidoreductase (phosphorylating) (EC 1.2.1.13, 1.2.1.59), encoded by gap [SAMSHR1132_07180] or gap [SAMSHR1132_15140].
- H2O + D-fructofuranose 1,6-bisphosphate(4-) <=> beta-D-fructofuranose 6-phosphate(2-) + phosphate in the intracellular. D-Fructose-1,6-bisphosphate 1-phosphohydrolase (EC 3.1.3.11), encoded by SAMSHR1132_RS12405 [SAMSHR1132_23370] or pfkA [SAMSHR1132_15490].
- NAD(+) + (S)-malate <=> NADH(2-) + CO(2) + pyruvate in the intracellular. (S)-malate:NAD+ oxidoreductase (decarboxylating) (EC 1.1.1.38, 1.1.1.39, 1.1.1.40, 4.1.1.3), encoded by SAMSHR1132_RS03760 [SAMSHR1132_07140] or SAMSHR1132_RS08105 [SAMSHR1132_15520].
- CO(2) + ADP + phosphoenolpyruvate <=> ATP + oxaloacetate in the intracellular. ATP:oxaloacetate carboxy-lyase (transphosphorylating;phosphoenolpyruvate-forming) (EC 4.1.1.49), encoded by pckA [SAMSHR1132_16360].
- H(+) + oxaloacetate + phosphate <=> CO(2) + H2O + phosphoenolpyruvate in the intracellular. phosphate:oxaloacetate carboxy-lyase (adding phosphate;phosphoenolpyruvate-forming) (EC 4.1.1.31), encoded by pckA [SAMSHR1132_16360].
- pyruvate + L-glutamate <=> 2-oxoglutarate + L-alanine zwitterion in the intracellular. L-Alanine:2-oxoglutarate aminotransferase (EC 2.6.1.2), encoded by SAMSHR1132_RS06715 [SAMSHR1132_12800] or ald [SAMSHR1132_15590].
- D-erythrose 4-phosphate(2-) + glycerone phosphate <=> sedoheptulose 1,7-bisphosphate(4-) in the intracellular. Sedoheptulose 1,7-bisphosphate D-glyceraldehyde-3-phosphate-lyase (EC 4.1.2.-, 4.1.2.13), encoded by fdaB [SAMSHR1132_19480] or SAMSHR1132_RS12835 [SAMSHR1132_24210].
- 3-phosphonato-D-glyceroyl phosphate(4-) + ADP <=> 3-phospho-D-glycerate + ATP in the intracellular. ATP:3-phospho-D-glycerate 1-phosphotransferase (EC 2.7.2.3), encoded by SAMSHR1132_RS03785 [SAMSHR1132_07190].